Glycerophospholipid metabolism in Lactobacillus casei (strain BL23)
Subsystem of Path2Models BMID000000140353, a genome-scale metabolic model of Lactobacillus casei (strain BL23). It holds 17 reactions and 24 genes.
The model assigns no subsystems; reactions are grouped by the KEGG pathway of their KEGG reaction, so a group may be only a fragment of its pathway. Arrows are two-way because the pipeline did not curate directions.

1. sn-Glycero-3-phosphoethanolamine glycerophosphohydrolase, EC 3.1.4.2, 3.1.4.46
   H2O + sn-glycero-3-phosphoethanolamine zwitterion <-> H(+) + ethanolamine + sn-glycerol 3-phosphate(2-)  (intracellular)
   Genes: LCABL_08780 or LCABL_19530 or LCABL_29610

2. acyl-CoA:sn-glycerol-3-phosphate 1-O-acyltransferase, EC 2.3.1.15
   CoA + 1-acyl-sn-glycerol 3-phosphate <-> acyl-CoA + sn-glycerol 3-phosphate(2-)  (intracellular)
   Genes: LCABL_16310 or LCABL_18290 or MetaCyc_GCHL_1806_MONOMER

3. acyl-CoA:1-acyl-sn-glycerol-3-phosphate 2-O-acyltransferase, EC 2.3.1.51
   a 1,2-diacylglycerol-3-phosphate + CoA <-> 1-acyl-sn-glycerol 3-phosphate + acyl-CoA  (intracellular)
   Genes: LCABL_18020 or MetaCyc_GCHL_1177_MONOMER or MetaCyc_GCHL_1779_MONOMER

4. sn-Glycerol-3-phosphate:NAD+ 2-oxidoreductase, EC 1.1.1.261, 1.1.1.8, 1.1.1.94
   H(+) + NADH(2-) + glycerone phosphate <-> sn-glycerol 3-phosphate(2-) + NAD(+)  (intracellular)
   Genes: LCABL_10610

5. sn-Glycerol-3-phosphate:NADP+ 2-oxidoreductase, EC 1.1.1.261, 1.1.1.94
   H(+) + NADPH + glycerone phosphate <-> NADP(+) + sn-glycerol 3-phosphate(2-)  (intracellular)
   Genes: LCABL_10610 or MetaCyc_GCHL_1041_MONOMER

6. sn-Glycerol-3-phosphate:(acceptor) 2-oxidoreductase, EC 1.1.5.3, 1.1.99.5
   H(+) + sn-glycerol 3-phosphate(2-) + FAD <-> H(+) + FADH2 + glycerone phosphate  (intracellular)
   Genes: LCABL_07220

7. sn-Glycerol-3-phosphate:oxygen 2-oxidoreductase, EC 1.1.3.21
   dioxygen + sn-glycerol 3-phosphate(2-) <-> hydrogen peroxide + glycerone phosphate  (intracellular)
   Genes: MetaCyc_GCHL_707_MONOMER

8. sn-Glycero-3-phosphocholine glycerophosphohydrolase, EC 3.1.4.2, 3.1.4.46
   H2O + L-alpha-glycerophosphocholine <-> H(+) + sn-glycerol 3-phosphate(2-) + choline  (intracellular)
   Genes: LCABL_08780 or LCABL_19530 or LCABL_29610

9. CDP-diacylglycerol:sn-glycerol-3-phosphate 3-phosphatidyltransferase, EC 2.7.8.5
   H(+) + CMP + 3-(3-sn-phosphatidyl)-sn-glycerol 1-phosphate <-> a CDP-diacylglycerol + sn-glycerol 3-phosphate(2-)  (intracellular)
   Genes: LCABL_10340 or MetaCyc_GCHL_1015_MONOMER

10. CTP:phosphatidate cytidyltransferase, EC 2.7.7.41
   H(+) + diphosphate(3-) + a CDP-diacylglycerol <-> H(+) + a 1,2-diacylglycerol-3-phosphate + CTP(3-)  (intracellular)
   Genes: LCABL_17940 or MetaCyc_GCHL_1771_MONOMER

11. ATP:1,2-diacylglycerol 3-phosphotransferase, EC 2.7.1.107
   H(+) + a 1,2-diacylglycerol-3-phosphate + ADP <-> ATP + 1,2-diacyl-sn-glycerol  (intracellular)
   Genes: LCABL_17330 or MetaCyc_GCHL_1205_MONOMER or MetaCyc_GCHL_1710_MONOMER

12. 1,2-diacyl-sn-glycerol 3-phosphate phosphohydrolase, EC 3.1.3.4, 3.1.3.81
   1,2-diacyl-sn-glycerol + phosphate <-> a 1,2-diacylglycerol-3-phosphate + H2O  (intracellular)
   Genes: LCABL_17330

13. CTP:1,2-diacyl-sn-glycerol 3-phosphotransferase, EC 2.7.1.174
   H(+) + a 1,2-diacylglycerol-3-phosphate + CDP <-> 1,2-diacyl-sn-glycerol + CTP(3-)  (intracellular)
   Genes: LCABL_17330

14. CTP:sn-glycerol-3-phosphate cytidylyltransferase, EC 2.7.7.39
   H(+) + diphosphate(3-) + CDP-glycerol(2-) <-> H(+) + CTP(3-) + sn-glycerol 3-phosphate(2-)  (intracellular)

15. CDP-diacylglycerol:phosphatidylglycerol 3-phosphatidyltransferase, EC 2.7.8.-, 2.7.8.5
   H(+) + CMP + a cardiolipin <-> a CDP-diacylglycerol + sn-glycerol 3-phosphate(2-)  (intracellular)
   Genes: LCABL_14930 or LCABL_16880 or MetaCyc_GCHL_1665_MONOMER

16. R07390, EC 2.7.8.-
   alditol + a cardiolipin <-> 2 sn-glycerol 3-phosphate(2-)  (intracellular)
   Genes: LCABL_14930 or LCABL_16880 or MetaCyc_GCHL_1665_MONOMER

17. Phosphatidylglycerophosphate phosphohydrolase, EC 3.1.3.27
   H2O + 3-(3-sn-phosphatidyl)-sn-glycerol 1-phosphate <-> sn-glycerol 3-phosphate(2-) + phosphate  (intracellular)
   Genes: MetaCyc_GCHL_2834_MONOMER

Genes: LCABL_18020, MetaCyc_GCHL_1177_MONOMER, MetaCyc_GCHL_1779_MONOMER, LCABL_16310, LCABL_18290, MetaCyc_GCHL_1806_MONOMER, LCABL_17330, MetaCyc_GCHL_1205_MONOMER, MetaCyc_GCHL_1710_MONOMER, LCABL_08780, LCABL_19530, LCABL_29610, LCABL_10610, MetaCyc_GCHL_1041_MONOMER, LCABL_07220, LCABL_17940, MetaCyc_GCHL_1771_MONOMER, LCABL_10340, MetaCyc_GCHL_1015_MONOMER, LCABL_14930, LCABL_16880, MetaCyc_GCHL_1665_MONOMER, MetaCyc_GCHL_2834_MONOMER, MetaCyc_GCHL_707_MONOMER